00720 - Carbon fixation pathways in prokaryotes in Parageobacillus thermoglucosidasius
Subsystem of Parageobacillus thermoglucosidasius NCIMB 11955 genome-scale model (HaijiaoShi/BIM), a genome-scale metabolic model of Parageobacillus thermoglucosidasius. It holds 44 reactions and 42 genes.

1. Isocitrate:NADP+ oxidoreductase (decarboxylating), EC 1.1.1.42
   Isocitrate + NADP+ <-> CO2 + 2-Oxoglutarate + NADPH  (cytosol)
   Genes: G_RTMO02228

2. 2-oxoglutarate:ferredoxin oxidoreductase (decarboxylating), EC 1.2.7.3
   CoA + 2 Oxidized + 2-Oxoglutarate -> CO2 + 2 Reduced + Succinyl-CoA + H+  (cytosol)
   Genes: G_RTMO05986
   Note: NAME: 2-oxoglutarate:ferredoxin oxidoreductase (decarboxylating)

3. Succinate:CoA ligase (ADP-forming), EC 6.2.1.5
   CoA + ATP + Succinate <-> Succinyl-CoA + ADP + Orthophosphate  (cytosol)
   Genes: G_RTMO04156 or G_RTMO04574

4. (R)-Methylmalonyl-CoA CoA-carbonylmutase, EC 5.4.99.2
   Succinyl-CoA + 5 H+ -> L-Methylmalonyl-CoA  (cytosol)
   Genes: G_RTMO04208 or G_RTMO03806 or G_RTMO01135

5. Methylmalonyl-CoA epimerase, EC 5.1.99.1
   (S)-2-Methyl-3-oxopropanoyl-CoA + 4 H+ <-> L-Methylmalonyl-CoA  (cytosol)
   Genes: G_RTMO01130

6. Pyruvate:carbon-dioxide ligase (ADP-forming), EC 6.4.1.1
   ATP + Pyruvate + HCO3- -> Oxaloacetate + H+ + ADP + Orthophosphate  (cytosol)
   Genes: G_RTMO00810

7. (S)-malate:NAD+ oxidoreductase, EC 1.1.1.37, 1.1.1.299
   (S)-Malate + NAD+ <-> Oxaloacetate + NADH + H+  (cytosol)
   Genes: G_RTMO02227

8. succinate:quinone oxidoreductase, EC 1.3.5.1
   Menaquinone + Succinate <-> Menaquinol + Fumarate  (cytosol)
   Genes: G_RTMO04978 or G_RTMO04977 or G_RTMO04976

9. (S)-malate hydro-lyase (fumarate-forming), EC 4.2.1.2
   Water + Fumarate <-> (S)-Malate  (cytosol)
   Genes: G_RTMO00614

10. acetyl-CoA:propanoyl-CoA 2-C-acetyltransferase, EC 2.3.1.9, 2.3.1.16
   CoA + 2-Methylacetoacetyl-CoA -> Acetyl-CoA + Propanoyl-CoA  (cytosol)
   Genes: G_RTMO00176 or G_RTMO02611 or G_RTMO02305 or G_RTMO03780 or G_RTMO01628

11. acetyl-CoA:phosphate acetyltransferase, EC 2.3.1.8
   Acetyl-CoA + H+ + Orthophosphate -> CoA + Acetyl phosphate  (cytosol)
   Genes: G_RTMO04839

12. ATP:acetate phosphotransferase, EC 2.7.2.15, 2.7.2.1
   Acetyl phosphate + ADP -> ATP + Acetate + H+  (cytosol)
   Genes: G_RTMO00945

13. Acetate:CoA ligase (AMP-forming), EC 6.2.1.1
   CoA + ATP + Acetate -> Pyrophosphate + AMP + Acetyl-CoA  (cytosol)
   Genes: G_RTMO00940 or G_RTMO01624 or G_RTMO02405 or G_RTMO02238

14. Acetyl-CoA:acetyl-CoA C-acetyltransferase, EC 2.3.1.9
   2 Acetyl-CoA + H+ <-> CoA + Acetoacetyl-CoA  (cytosol)
   Genes: G_RTMO01628 or G_RTMO00176

15. (S)-3-Hydroxybutanoyl-CoA:NAD+ oxidoreductase, EC 1.1.1.35
   NAD+ + (S)-3-Hydroxybutanoyl-CoA <-> Acetoacetyl-CoA + NADH + H+  (cytosol)
   Genes: G_RTMO02306

16. acetyl-CoA:carbon-dioxide ligase (ADP-forming), EC 6.4.1.2
   ATP + Acetyl-CoA + HCO3- -> Malonyl-CoA + ADP + Orthophosphate  (cytosol)
   Genes: G_RTMO00015 or G_RTMO02432 or G_RTMO02431

17. 3-oxopropanoate:NADP+ oxidoreductase (CoA-malonylating), EC 1.2.1.75
   NADPH + Malonyl-CoA -> CoA + 3-Oxopropanoate + NADP+  (cytosol)
   Genes: G_RTMO01648 or G_RTMO01382

18. butanoyl-CoA:acetyl-CoA C-butanoyltransferase, EC 2.3.1.9, 2.3.1.16
   Butanoyl-CoA + Acetyl-CoA <-> CoA + 3-Oxohexanoyl-CoA  (cytosol)
   Genes: G_RTMO02611 or G_RTMO00176 or G_RTMO02305 or G_RTMO01628 or G_RTMO03780

19. (S)-hydroxyhexanoyl-CoA:NAD+ oxidoreductase, EC 1.1.1.35, 1.1.1.211
   (S)-Hydroxyhexanoyl-CoA + NAD+ <-> 3-Oxohexanoyl-CoA + NADH + H+  (cytosol)
   Genes: G_RTMO02306

20. propanoyl-CoA:carbon-dioxide ligase (ADP-forming), EC 6.4.1.3
   ATP + HCO3- + Propanoyl-CoA -> (S)-2-Methyl-3-oxopropanoyl-CoA + H+ + ADP + Orthophosphate  (cytosol)
   Genes: G_RTMO03335 or G_RTMO03340

21. Formate:tetrahydrofolate ligase (ADP-forming), EC 6.3.4.3
   ATP + Formate + Tetrahydrofolate -> 10-Formyltetrahydrofolate + ADP + Orthophosphate  (cytosol)
   Genes: G_RTMO02130

22. 5,10-Methenyltetrahydrofolate 5-hydrolase (decyclizing), EC 3.5.4.9, 1.5.1.15
   Water + 5,10-Methenyltetrahydrofolate <-> 10-Formyltetrahydrofolate + H+  (cytosol)
   Genes: G_RTMO01996

23. 5,10-methylenetetrahydrofolate:NADP+ oxidoreductase, EC 1.5.1.5
   5,10-Methylenetetrahydrofolate + NADP+ <-> 5,10-Methenyltetrahydrofolate + NADPH  (cytosol)
   Genes: G_RTMO01996

24. 5-methyltetrahydrofolate:NADP+ oxidoreductase, EC 1.5.1.20
   5,10-Methylenetetrahydrofolate + NADPH + H+ -> 5-Methyltetrahydrofolate + NADP+  (cytosol)
   Genes: G_RTMO02786

25. ATP:propanoate adenylyltransferase, EC 6.2.1.1, 6.2.1.17
   Propanoate + ATP + 2 H+ -> Propionyladenylate + Pyrophosphate  (cytosol)
   Genes: G_RTMO00940 or G_RTMO01624 or G_RTMO02405 or G_RTMO02238

26. Propionyladenylate:CoA propionyltransferase, EC 6.2.1.1, 6.2.1.17
   Propionyladenylate + CoA -> AMP + H+ + Propanoyl-CoA  (cytosol)
   Genes: G_RTMO02238 or G_RTMO00940 or G_RTMO02405 or G_RTMO01624

27. isocitrate hydro-lyase (cis-aconitate-forming), EC 4.2.1.3
   Isocitrate <-> Water + cis-Aconitate  (cytosol)
   Genes: G_RTMO03752

28. citrate hydro-lyase (cis-aconitate-forming), EC 4.2.1.3
   Water + cis-Aconitate <-> Citrate  (cytosol)
   Genes: G_RTMO03752

29. (S)-3-Hydroxydodecanoyl-CoA hydro-lyase, EC 4.2.1.17, 4.2.1.74
   (S)-3-Hydroxydodecanoyl-CoA <-> Water + 2-trans-Dodecenoyl-CoA  (cytosol)
   Genes: G_RTMO02614 or G_RTMO02615 or G_RTMO02306 or G_RTMO01440

30. (2S,3S)-3-Hydroxy-2-methylbutanoyl-CoA hydro-liase, EC 4.2.1.17
   (2S,3S)-3-Hydroxy-2-methylbutanoyl-CoA -> Water + 2-Methylbut-2-enoyl-CoA  (cytosol)
   Genes: G_RTMO02614 or G_RTMO02615 or G_RTMO02306 or G_RTMO01440

31. (S)-3-Hydroxyhexadecanoyl-CoA:NAD+ oxidoreductase, EC 1.1.1.35, 1.1.1.211
   (S)-3-Hydroxyhexadecanoyl-CoA + NAD+ <-> 3-Oxopalmitoyl-CoA + NADH + H+  (cytosol)
   Genes: G_RTMO02306

32. (S)-3-Hydroxyhexadecanoyl-CoA hydro-lyase, EC 4.2.1.17, 4.2.1.74
   (S)-3-Hydroxyhexadecanoyl-CoA <-> Water + trans-Hexadec-2-enoyl-CoA  (cytosol)
   Genes: G_RTMO01440 or G_RTMO02306 or G_RTMO02614 or G_RTMO02615

33. (S)-3-Hydroxytetradecanoyl-CoA:NAD+ oxidoreductase, EC 1.1.1.35, 1.1.1.211
   (S)-3-Hydroxytetradecanoyl-CoA + NAD+ <-> 3-Oxotetradecanoyl-CoA + NADH + H+  (cytosol)
   Genes: G_RTMO02306

34. (S)-3-Hydroxytetradecanoyl-CoA hydro-lyase, EC 4.2.1.17, 4.2.1.74
   (S)-3-Hydroxytetradecanoyl-CoA <-> Water + trans-Tetradec-2-enoyl-CoA  (cytosol)
   Genes: G_RTMO02614 or G_RTMO01440 or G_RTMO02306 or G_RTMO02615

35. (S)-3-hydroxydodecanoyl-CoA:NAD+ oxidoreductase, EC 1.1.1.35, 1.1.1.211
   (S)-3-Hydroxydodecanoyl-CoA + NAD+ <-> 3-Oxododecanoyl-CoA + NADH + H+  (cytosol)
   Genes: G_RTMO02306

36. (S)-hydroxydecanoyl-CoA:NAD+ oxidoreductase, EC 1.1.1.35, 1.1.1.211
   (S)-Hydroxydecanoyl-CoA + NAD+ <-> 3-Oxodecanoyl-CoA + NADH + H+  (cytosol)
   Genes: G_RTMO02306

37. (S)-Hydroxydecanoyl-CoA hydro-lyase, EC 4.2.1.17, 4.2.1.74
   (S)-Hydroxydecanoyl-CoA + 3 H+ <-> trans-Dec-2-enoyl-CoA + Water  (cytosol)
   Genes: G_RTMO02306 or G_RTMO01440 or G_RTMO02614 or G_RTMO02615

38. (S)-hydroxyoctanoyl-CoA:NAD+ oxidoreductase, EC 1.1.1.35, 1.1.1.211
   (S)-Hydroxyoctanoyl-CoA + NAD+ <-> 3-Oxooctanoyl-CoA + NADH + H+  (cytosol)
   Genes: G_RTMO02306

39. (S)-Hydroxyoctanoyl-CoA hydro-lyase, EC 4.2.1.17, 4.2.1.74
   (S)-Hydroxyoctanoyl-CoA <-> Water + trans-Oct-2-enoyl-CoA  (cytosol)
   Genes: G_RTMO02614 or G_RTMO02306 or G_RTMO02615 or G_RTMO01440

40. (S)-Hydroxyhexanoyl-CoA hydro-lyase, EC 4.2.1.17, 4.2.1.74
   (S)-Hydroxyhexanoyl-CoA <-> Water + trans-Hex-2-enoyl-CoA  (cytosol)
   Genes: G_RTMO01440 or G_RTMO02614 or G_RTMO02306 or G_RTMO02615

41. 5-methyltetrahydrofolate:NAD+ oxidoreductase, EC 1.5.1.20
   5,10-Methylenetetrahydrofolate + NADH + H+ -> NAD+ + 5-Methyltetrahydrofolate  (cytosol)
   Genes: G_RTMO02786

42. (S)-3-hydroxybutanoyl-CoA hydro-lyase, EC 4.2.1.17
   (S)-3-Hydroxybutanoyl-CoA <-> Water + Crotonoyl-CoA  (cytosol)
   Genes: G_RTMO05997
   Note: NAME: (S)-3-hydroxybutanoyl-CoA hydro-lyase

43. enoyl-CoA hydratase, EC 4.2.1.17
   Water + Crotonoyl-CoA + 3 H+ -> 3-Hydroxybutanoyl-CoA  (cytosol)
   Genes: G_RTMO02614 or G_RTMO01440 or G_RTMO02615 or G_RTMO02306

44. Succinate dehydrogenase, EC 1.3.5.1
   Menaquinone [cytosol] + FADH2 [cytosol] + 2 Proton [extracellular space] -> Menaquinol [cytosol] + FAD [cytosol] + 2 H+ [cytosol]
   Genes: G_RTMO06046

Genes: G_RTMO04839, G_RTMO00940, G_RTMO01624, G_RTMO02405, G_RTMO02238, G_RTMO01628, G_RTMO00176, G_RTMO02228, G_RTMO00945, G_RTMO02227, G_RTMO00810, G_RTMO04156, G_RTMO04574, G_RTMO04978, G_RTMO04977, G_RTMO04976, G_RTMO01648, G_RTMO01382, G_RTMO00015, G_RTMO02432, G_RTMO02431, G_RTMO04208, G_RTMO03806, G_RTMO01135, G_RTMO02611, G_RTMO02305, G_RTMO03780, G_RTMO02130, G_RTMO00614, G_RTMO01996, G_RTMO02786, G_RTMO03752, G_RTMO03335, G_RTMO03340, G_RTMO02306, G_RTMO01130, G_RTMO02614, G_RTMO02615, G_RTMO01440, G_RTMO05986, G_RTMO05997, G_RTMO06046